Vitamin B12 metabolism in Escherichia coli KTE44
Subsystem of AGORA2 Escherichia coli KTE44, a genome-scale metabolic model of Escherichia coli KTE44, version 2.01. It holds 21 reactions and 14 genes.

1. adenosylcobinamide amidohydrolase, EC 3.5.1.90
   adenosyl-cobyric acid + 1-Aminopropan-2-ol <=> Adenosyl cobinamide + H2O  (cytosol)
   Genes: WP_001300506.1

2. Adenosyl cobinamide kinase, EC 2.7.1.156
   Adenosyl cobinamide + ATP => Adenosyl cobinamide phosphate + ADP + H+  (cytosol)
   Genes: WGI_RS11010 or (WGI_RS21695 or WP_000951856.1)

3. Adenosyl cobinamide phosphate guanyltransferase, EC 2.7.1.156
   Adenosyl cobinamide phosphate + GTP + H+ => Adenosine-GDP-cobinamide + Diphosphate  (cytosol)
   Genes: 1169361.3.2807_35.peg

4. Adenosylcobalamin 5-phosphate synthase, EC 3.1.3.73
   Adenosine-GDP-cobinamide + N1-(alpha-D-ribosyl)-5,6-dimethylbenzimidazole => Adenosylcobalamin + GMP + H+  (cytosol)
   Genes: 1169361.3.2806_37.peg

5. cob(I)alamin adenosyltransferase, EC 2.5.1.17
   ATP + Cob(I)alamin + H+ <=> Adenosylcobalamin + triphosphate(5-)  (cytosol)

6. Cobinamide adenyltransferase, EC 2.5.1.17
   ATP + Cobinamide + H+ <=> Adenosyl cobinamide + triphosphate(5-)  (cytosol)
   Genes: WGI_RS14990

7. Adenosyl cobinamide kinase (GTP), EC 2.7.1.156
   Adenosyl cobinamide + GTP => Adenosyl cobinamide phosphate + GDP + H+  (cytosol)
   Genes: WGI_RS11010 or (WGI_RS21695 or WP_000951856.1)

8. adenosylcobinamide-phosphate synthase, EC 6.3.1.10
   adenosyl-cobyric acid + 1-Aminopropan-2-ol + ATP => Adenosyl cobinamide + ADP + H+ + phosphate  (cytosol)
   Genes: 1169361.3.1720.peg

9. adenosylcobinamide-phosphate synthase, EC 6.3.1.10
   adenosyl-cobyric acid + D-1-Aminopropan-2-ol O-phosphate + ATP => Adenosyl cobinamide phosphate + ADP + H+ + phosphate  (cytosol)
   Genes: 1169361.3.1720.peg

10. precorrin-4 C11-methyltransferase, EC 2.1.1.133
   S-Adenosyl-L-methionine + cobalt-precorrin 4 => S-Adenosyl-L-homocysteine + cobalt-precorrin 5 + H+  (cytosol)

11. S adenosyl L methionine precorrin 1 C methyltransferase
   S-Adenosyl-L-methionine + Precorrin 1 <=> S-Adenosyl-L-homocysteine + dihydrosirohydrochlorin  (cytosol)
   Genes: WGI_RS02935

12. S adenosyl L methionine uroporphyrinogen III C methyltransferase
   S-Adenosyl-L-methionine + Uroporphyrinogen III <=> S-Adenosyl-L-homocysteine + H+ + Precorrin 1  (cytosol)
   Genes: WGI_RS02935

13. sirohydrochlorin dehydrogenase (NAD), EC 1.3.1.76, 2.1.1.107
   dihydrosirohydrochlorin + NAD+ => H+ + NADH + sirohydrochlorin  (cytosol)
   Genes: 1169361.3.4539_1.peg or 1169361.3.4539_1.peg

14. sirohydrochlorin ferrochelatase, EC 2.1.1.107, 1.3.1.76, 4.99.1.4
   Fe2+ + sirohydrochlorin => 3 H+ + Siroheme  (cytosol)
   Genes: WGI_RS02935

15. precorrin-5 C1-methyltransferase, EC 2.1.1.-
   S-Adenosyl-L-methionine + cobalt-precorrin 5 + H2O => Acetaldehyde + S-Adenosyl-L-homocysteine + cobalt-precorrin 6 + H+  (cytosol)

16. Oxygen Independent coproporphyrinogen-III oxidase, EC 1.3.99.22
   2 S-Adenosyl-L-methionine + Coproporphyrinogen III => 2 CO2 + 2 5-Deoxyadenosine + 2 L-methionine + Protoporphyrinogen IX  (cytosol)
   Genes: WGI_RS00525

17. protoporphyrinogen oxidase (anaerobic), EC 1.3.3.4
   3 Fumarate + Protoporphyrinogen IX => Protoporphyrin + 3 Succinate  (cytosol)
   Genes: WGI_RS00605

18. cob(II)yrinic acid a,c-diamide reductase, EC 1.16.8.1
   2 Cob(II)yrinate a,c diamide + NADH => 2 Cob(I)yrinate a,c diamide + H+ + NAD+  (cytosol)

19. cob(I)yrinic acid a,c-diamide adenosyltransferase, EC 2.5.1.17
   ATP + Cob(I)yrinate a,c diamide + H+ => Adenosyl cobyrinate diamide + triphosphate(5-)  (cytosol)
   Genes: 1169361.3.1940_31.peg

20. L threonine kinase, EC 2.7.1.177
   ATP + L-threonine => ADP + H+ + L-Threonine O-3-phosphate  (cytosol)

21. alpha-ribazole 5-phosphate phosphatase, EC 3.1.3.-
   N1-(5-Phospho-alpha-D-ribosyl)-5,6-dimethylbenzimidazole + H2O => phosphate + N1-(alpha-D-ribosyl)-5,6-dimethylbenzimidazole  (cytosol)
   Genes: WGI_RS18815